Glycine, serine, alanine, and threonine metabolism in Escherichia coli KTE28
Subsystem of AGORA2 Escherichia coli KTE28, a genome-scale metabolic model of Escherichia coli KTE28, version 2.01. It holds 24 reactions and 48 genes.

- 3,4-Dihydroxypyridine + O-Acetyl-L-serine <-> 3-(3,4-Dihydroxypyridin-1-yl)-L-alanine + Acetate + 2 H+ in the cytosol. O3-Acetyl-L-serine acetate-lyase (adding 3,4-dihydroxypyridin-1-yl), encoded by WEO_RS07525 or WP_001525625.1.
- L-aspartate + ATP -> 4-Phospho-L-aspartate + ADP in the cytosol. aspartate kinase, irreversible, encoded by 1169347.3.4382.peg or 1169347.3.4470.peg or 1169347.3.56.peg.
- L-Aspartate 4-semialdehyde + NADP+ + phosphate <-> 4-Phospho-L-aspartate + H+ + NADPH in the cytosol. aspartate-semialdehyde dehydrogenase (EC 1.2.1.11), encoded by 1169347.3.2659_2.peg or 1169347.3.3824_2.peg.
- Choline sulfate + H2O -> Choline + H+ + sulfate in the cytosol. Choline sulfate sulfohydrolase (EC 3.1.6.6), encoded by WEO_RS03865.
- Choline + NAD+ -> betaine aldehyde + H+ + NADH in the cytosol. choline dehydrogenase (EC 1.1.1.-, 1.1.1.1), encoded by (WEO_RS21345 or WP_001526676.1) or (WP_001058802.1 or WEO_RS21280 or WEO_RS00645 or WP_001526755.1 or WEO_RS16860 or WEO_RS04370 or WEO_RS19840 or WEO_RS15715 or WP_001528229.1).
- betaine aldehyde + H2O + NAD+ -> glycine betaine + 2 H+ + NADH in the cytosol. betaine-aldehyde dehydrogenase (EC 1.2.1.8), encoded by WEO_RS21340.
- betaine aldehyde + H2O + NADP+ -> glycine betaine + 2 H+ + NADPH in the cytosol. betaine-aldehyde dehydrogenase (EC 1.2.1.8), encoded by WEO_RS21340.
- L-homoserine + NAD+ <-> L-Aspartate 4-semialdehyde + H+ + NADH in the cytosol. homoserine dehydrogenase (NADH) (EC 1.1.1.3), encoded by 1169347.3.4382_1.peg or 1169347.3.56_1.peg.
- L-homoserine + NADP+ <-> L-Aspartate 4-semialdehyde + H+ + NADPH in the cytosol. homoserine dehydrogenase (NADPH) (EC 1.1.1.3), encoded by 1169347.3.4382.peg or 1169347.3.56.peg.
- ATP + L-homoserine -> ADP + H+ + O-phosphonato-L-homoserine(2-) in the cytosol. homoserine kinase (EC 2.7.1.39), encoded by 1169347.3.57_6.peg.
- H2O + O-phosphonato-L-homoserine(2-) -> phosphate + L-threonine in the cytosol. Threonine Synthase (EC 4.2.3.1), encoded by 1169347.3.58.peg.
- L-threonine -> Acetaldehyde + Glycine in the cytosol. Threonine aldolase, encoded by 1169347.3.904.peg.
- Glycine + H+ + Lipoylprotein -> S-Aminomethyldihydrolipoylprotein + CO2 in the cytosol. glycine-cleavage complex (EC 1.4.4.2), encoded by WEO_RS07895 or WP_001266906.1.
- S-Aminomethyldihydrolipoylprotein + 5,6,7,8-Tetrahydrofolate -> Dihydrolipolprotein + 5,10-Methylenetetrahydrofolate + Ammonium in the cytosol. glycine cleavage complex (EC 2.1.2.10), encoded by (WEO_RS07885 and WEO_RS07890) or (WEO_RS09760 or WP_001028626.1).
- Dihydrolipolprotein + NAD+ -> H+ + Lipoylprotein + NADH in the cytosol. glycine-cleavage complex (EC 1.8.1.4), encoded by WEO_RS22370 or (WEO_RS07895 and WEO_RS07890) or unknown genes and WEO_RS07890).
- L-serine + 5,6,7,8-Tetrahydrofolate <-> Glycine + H2O + 5,10-Methylenetetrahydrofolate in the cytosol. Glycine Hydroxymethyltransferase, Reversible (EC 2.1.2.1), encoded by 1169347.3.2918.peg.
- Acetyl-CoA + Glycine <-> L-2-amino-3-oxobutanoic acid + CoA in the cytosol. glycine C-acetyltransferase (EC 2.3.1.29), encoded by 1169347.3.3369_5.peg or 1169347.3.4027_4.peg.
- NAD+ + L-threonine -> L-2-amino-3-oxobutanoic acid + H+ + NADH in the cytosol. L-threonine dehydrogenase (EC 1.1.1.103), encoded by 1169347.3.4026.peg.
- L-threonine -> 2-Oxobutanoate + Ammonium in the cytosol. L-Threonine Deaminase (EC 4.3.1.19), encoded by 1169347.3.3520_2.peg or 1169347.3.4184_3.peg.
- H2O + H+ + O-Carbamoyl-L-serine <-> CO2 + 2 Ammonium + Pyruvate in the cytosol. O-carbamoyl-L-serine ammonia-lyase (decarboxylating; pyruvate-forming), encoded by WP_001527603.1.
- 3-Phospho-D-glycerate + NAD+ <-> 3-phosphonatooxypyruvate(3-) + H+ + NADH in the cytosol. 3-Phospho-D-glycerateNAD+ 2-oxidoreductase (EC 1.1.1.95), encoded by 1169347.3.1048.peg or 1169347.3.3181.peg or 1169347.3.3266.peg or 1169347.3.4190.peg.
- 3-phosphonatooxypyruvate(3-) + L-glutamate -> 2-Oxoglutarate + O-Phospho-L-serine in the cytosol. Phosphoserine Transaminase (EC 2.6.1.52), encoded by 1169347.3.941_2.peg.
- H2O + O-Phospho-L-serine -> phosphate + L-serine in the cytosol. Phosphoserine Phosphatase (L-Serine) (EC 3.1.3.3), encoded by 1169347.3.2928_6.peg or 1169347.3.39_4.peg.
- D-serine -> Ammonium + Pyruvate in the cytosol. d_Serine deaminase (EC 4.3.1.18), encoded by WEO_RS10310 or WP_001525251.1.